AGORA2 Staphylococcus aureus B40950: Glyoxylate and dicarboxylate metabolism
Organism: Staphylococcus aureus B40950
7 reactions and 9 genes.

reaction | equation | compartment | EC | gene rule | PMID
Formate Dehydrogenase | Formate + NAD+ => CO2 + NADH | cytosol | 1.2.1.2 | U1I_RS15105 or U1I_RS04600 or U1I_RS14965 | -
Glycoaldehyde:CO2 ligase | CO2 + glycolaldehyde => H+ + 3-hydroxypyruvate | cytosol | 4.1.1.40 | - | -
glu-L[c]:ferredoxin oxidoreductase (transaminating) | Oxidized ferredoxin + 2 L-glutamate <=> 2-Oxoglutarate + Reduced ferredoxin + L-glutamine | cytosol | 1.4.7.1 | U1I_RS15840 | -
Glyoxylate Oxidase | glyoxylate + H2O + NAD+ => 2 H+ + NADH + oxalate(2-) | cytosol | - | U1I_RS13300 or U1I_RS14195 | -
Glycolate dehydrogenase (NAD) | glyoxylate + H+ + NADH => glycolate + NAD+ | cytosol | 1.1.1.26 | (U1I_RS08150 or U1I_RS15080) and (U1I_RS08150 or U1I_RS15080) | -
Glycolate Dehydrogenase (NADP) | glyoxylate + H+ + NADPH => glycolate + NADP+ | cytosol | 1.1.1.79 | (U1I_RS08150 or U1I_RS15080) and (U1I_RS08150 or U1I_RS15080) | -
Phosphoglycolate Phosphatase | 2-phosphonatoglycolate(3-) + H2O => glycolate + phosphate | cytosol | 3.1.3.18 | U1I_RS15160 | -

Genes: U1I_RS15105, U1I_RS04600, U1I_RS14965, U1I_RS15840, U1I_RS13300, U1I_RS14195, U1I_RS08150, U1I_RS15080, U1I_RS15160